One subsystem of . (ModelSEED/MicrobiomeNotebooks), a genome-scale metabolic model of [Clostridium] saccharolyticum WM1: 8 reactions and 6 genes.
The model file names no subsystems; reactions are grouped by the subsystem or pathway that their identifiers have in BiGG, VMH, KEGG or MetaCyc, so a group may be only a fragment of its pathway.

reaction | equation | compartment | EC | gene rule | PMID
(S)-malate hydro-lyase (fumarate-forming) | L-Malate ⇌ H2O + Fumarate | cytosol | 4.2.1.2 | CNGHJF_00075 or CNGHJF_00070 | -
Isocitrate:NADP+ oxidoreductase (decarboxylating) | NADP + Isocitrate ⇌ NADPH + H+ + Oxalosuccinate | cytosol | 1.1.1.42 | CNGHJF_16895 | -
oxalosuccinate carboxy-lyase (2-oxoglutarate-forming) | H+ + Oxalosuccinate → CO2 + 2-Oxoglutarate | cytosol | 1.1.1.42, 4.1.1.- | CNGHJF_16895 | -
isocitrate hydro-lyase (cis-aconitate-forming) | Isocitrate ⇌ H2O + cis-Aconitate | cytosol | 4.2.1.3 | CNGHJF_10870 | -
citrate hydro-lyase (cis-aconitate-forming) | Citrate ⇌ H2O + cis-Aconitate | cytosol | 4.2.1.3, 4.2.1.4 | CNGHJF_10870 | -
Pyruvate:carbon-dioxide ligase (ADP-forming) | ATP + Pyruvate + H2CO3 → ADP + Phosphate + Oxaloacetate + H+ | cytosol | 6.4.1.1 | - | -
acetyl-CoA:oxaloacetate C-acetyltransferase (thioester-hydrolysing) | H2O + Acetyl-CoA + Oxaloacetate → CoA + H+ + Citrate | cytosol | 2.3.3.1, 2.3.3.16, 2.3.3.3 | CNGHJF_10865 or CNGHJF_21305 | -
Succinate:CoA ligase (ADP-forming) | ATP + CoA + Succinate → ADP + Phosphate + Succinyl-CoA | cytosol | 6.2.1.5 | - | -

Genes: CNGHJF_16895, CNGHJF_00075, CNGHJF_00070, CNGHJF_10870, CNGHJF_10865, CNGHJF_21305

Subsystem: Citrate cycle (TCA cycle)